One subsystem of model_delbrueckii_curado (saranicolesousa/S4WC), a genome-scale metabolic model of an organism or community that the file does not name: 9 reactions and 6 genes.
The model file names no subsystems; reactions are grouped by the subsystem or pathway that their identifiers have in BiGG, VMH, KEGG or MetaCyc, so a group may be only a fragment of its pathway.

- 3-ketoglutarate-methylester-[acp] + NADPH(4-) + H+ -> 3-hydroxyglutarate-methylester-[acp] + NADP(3-) in the cytosol. 3-hydroxyglutaryl-[acp]-methyl-ester:NADP+ oxidoreductase (1.1.1.100), encoded by CCE90807. KEGG R10116.
- 3-ketopimelate-methylester-[acp] + NADPH(4-) + H+ -> 3-hydroxypimelate-methylester-[acp] + NADP(3-) in the cytosol. 3-hydroxypimeloyl-[acp]-methyl-ester:NADP+ oxidoreductase (1.1.1.100), encoded by CCE90807. KEGG R10120.
- malonyl-[acp] + S-adenosyl-L-methionine zwitterion -> malonate-methylester-[acp] + S-adenosyl-L-homocysteine zwitterion in the cytosol. malonyl-[acyl-carrier protein] O-methyltransferase (2.1.1.197), no gene assigned. KEGG R09543.
- hydrogen sulfide + 2 S-adenosyl-L-methionine zwitterion + dethiobiotin(1-) -> biotinate + 2 5'-deoxyadenosine + 2 L-methionine zwitterion + 2 H+ in the mitochondrion. dethiobiotin:sulfur sulfurtransferase (2.8.1.6), encoded by CCE93945. KEGG R01078.
- pimelate-methylester-[acp] + water -> pimeloyl-[acp] + methanol in the cytosol. pimeloyl-[acyl-carrier protein] methyl ester hydrolase (3.1.1.85), no gene assigned. KEGG R09725.
- L-alanine zwitterion + H+ + pimeloyl-CoA(5-) -> 8-amino-7-oxononanoic acid zwitterion + carbon dioxide + coenzyme A(4-) in the cytosol. 8-amino-7-oxononanoate synthase (2.3.1.47), encoded by CCE90869. KEGG R03210.
- 8-amino-7-oxononanoic acid zwitterion + S-adenosyl-L-methionine zwitterion + H+ <-> S-adenosyl-4-methylthio-2-oxobutanoate + 7,8-diaminononanoate cation in the cytosol. S-Adenosyl-L-methionine:8-amino-7-oxononanoate aminotransferase (2.6.1.62), encoded by CCE93852 or CCE93378. KEGG R03231.
- ATP(4-) + carbon dioxide + 7,8-diaminononanoate cation -> ADP(3-) + dethiobiotin(1-) + 3 H+ + hydrogenphosphate in the cytosol. 7.8-Diaminononanoate:carbon-dioxide cyclo-ligase (6.3.3.3), encoded by CCE93852 or CCE93378. KEGG R03182.
- ATP(4-) + coenzyme A(4-) + pimelate(2-) -> AMP(2-) + pimeloyl-CoA(5-) + diphosphate(3-) in the cytosol. 6-Carboxyhyxanoate:CoA ligase (AMP-forming) (6.2.1.14), encoded by CCE94295. KEGG R03209.

Subsystem: Biotin metabolism